One subsystem of Lactobacillus taiwanensis strain 609h (Tjmoutinho/Lactobacillus), a genome-scale metabolic model of Lactobacillus taiwanensis: 4 reactions and 6 genes.
The model file names no subsystems; reactions are grouped by the subsystem or pathway that their identifiers have in BiGG, VMH, KEGG or MetaCyc, so a group may be only a fragment of its pathway.

1. Methylthioadenosine methylthioribohydrolase, EC 3.2.2.16, 3.2.2.9
   H2O + 5-Methylthioadenosine ⇌ Adenine + 5-Methylthio-D-ribose  (cytosol)
   Genes: 508451_._6_._peg_._2113 and 508451_._6_._peg_._2113

2. S-Adenosyl-L-homocysteine homocysteinylribohydrolase, EC 3.2.2.9
   H2O + S-Adenosyl-homocysteine ⇌ Adenine + S-Ribosylhomocysteine  (cytosol)
   Genes: 508451_._6_._peg_._2113 and 508451_._6_._peg_._2113

3. ATP:L-methionine S-adenosyltransferase, EC 2.5.1.6
   H2O + ATP + L-Methionine → Phosphate + PPi + S-Adenosyl-L-methionine + H+  (cytosol)
   Genes: 508451_._6_._peg_._2

4. 3-Mercaptolactate:NAD+ oxidoreductase, EC 1.1.1.27
   NAD + 3-Mercaptolactate ⇌ NADH + H+ + Mercaptopyruvate  (cytosol)
   Genes: 508451_._6_._peg_._1092 or 508451_._6_._peg_._1829 or 508451_._6_._peg_._2085 or 508451_._6_._peg_._725

Subsystem: Cysteine and methionine metabolism